One subsystem of Path2Models BMID000000140695, a genome-scale metabolic model of Erysipelothrix rhusiopathiae (strain Fujisawa): 2 reactions and 3 genes.
The model assigns no subsystems; reactions are grouped by the KEGG pathway of their KEGG reaction, so a group may be only a fragment of its pathway. Arrows are two-way because the pipeline did not curate directions.

1. (N-Acetylneuraminyl)-galactosylglucosylceramide N-acetylgalactosaminyltransferase, EC 2.4.1.165, 2.4.1.92
   H(+) + UDP + beta-D-GalNAc-(1->4)-[alpha-Neu5Ac-(2->3)]-beta-D-Gal-(1->4)-beta-D-Glc-(1<->1')-Cer <=> UDP-N-acetyl-alpha-D-galactosamine + alpha-N-acetylneuraminyl-(2->3)-alpha-D-galactosyl-(1->4)-beta-D-glucosyl-(1<->1)-ceramide  (intracellular)
   Genes: ERH_RS01195 or ERH_RS01200 or ERH_RS03745

2. N-Acetyl-D-galactosaminyl-(N-acetylneuraminyl)-D-galactosyl-D- glucosylceramide N-acetylhexosaminohydrolase, EC 3.2.1.52
   H2O + beta-D-GalNAc-(1->4)-[alpha-Neu5Ac-(2->3)]-beta-D-Gal-(1->4)-beta-D-Glc-(1<->1')-Cer <=> N-acetyl-D-galactosamine + alpha-N-acetylneuraminyl-(2->3)-alpha-D-galactosyl-(1->4)-beta-D-glucosyl-(1<->1)-ceramide  (intracellular)
   Genes: ERH_RS01195 or ERH_RS01200 or ERH_RS03745

Subsystem: Glycosphingolipid biosynthesis - ganglio series